AGORA2 Escherichia coli KTE135: Fatty acid oxidation
Organism: Escherichia coli KTE135
21 reactions and 20 genes.

1. acetyl-CoA C-acyltransferase (butanoyl-CoA) (r) (ACACT2r), EC 2.3.1.16
   Acetyl-CoA + Butanoyl-CoA <-> 3-Oxohexanoyl-CoA + CoA  (cytosol)
   Genes: (WP_000438727.1 or A1YM_RS15665 or WP_000531990.1 or A1YM_RS01435) or (A1YM_RS20640 or A1YM_RS15665 or WP_000656022.1 or A1YM_RS01435)
   MetaNetX MNXR343

2. acetyl-CoA C-acyltransferase (hexanoyl-CoA) (r) (ACACT3r), EC 2.3.1.16
   Acetyl-CoA + Hexanoyl-CoA (n-C6:0CoA) <-> 3-Oxooctanoyl-CoA + CoA  (cytosol)
   Genes: WP_000438727.1 or A1YM_RS15665 or WP_000531990.1 or A1YM_RS01435
   MetaNetX MNXR344

3. acetyl-CoA C-acyltransferase (octanoyl-CoA) (r) (ACACT4r), EC 2.3.1.16
   Acetyl-CoA + Octanoyl-CoA (n-C8:0CoA) <-> 3-Oxodecanoyl-CoA + CoA  (cytosol)
   Genes: A1YM_RS15665 or WP_000438727.1 or WP_000531990.1 or A1YM_RS01435
   MetaNetX MNXR345

4. acetyl-CoA C-acyltransferase (decanoyl-CoA) (r) (ACACT5r), EC 2.3.1.16
   Acetyl-CoA + Decanoyl-CoA (n-C10:0CoA) <-> 3-Oxododecanoyl-CoA + CoA  (cytosol)
   Genes: WP_000438727.1 or A1YM_RS15665 or A1YM_RS01435 or WP_000531990.1
   MetaNetX MNXR346

5. acetyl-CoA C-acyltransferase (dodecanoyl-CoA) (r) (ACACT6r), EC 2.3.1.16
   Acetyl-CoA + Dodecanoyl-CoA (n-C12:0CoA) <-> 3-Oxotetradecanoyl-CoA + CoA  (cytosol)
   Genes: WP_000438727.1 or A1YM_RS15665 or A1YM_RS01435 or WP_000531990.1
   MetaNetX MNXR347

6. acetyl-CoA C-acyltransferase (tetradecanoyl-CoA) (r) (ACACT7r), EC 2.3.1.16
   Acetyl-CoA + Tetradecanoyl-CoA (n-C14:0CoA) <-> 3-oxopalmitoyl-CoA(4-) + CoA  (cytosol)
   Genes: WP_000531990.1 or A1YM_RS01435 or WP_000438727.1 or A1YM_RS15665
   MetaNetX MNXR348

7. O-Acylcarnitine acylhydrolase (ACAH)
   H2O + O-Acylcarnitine <-> R total + L-Carnitine + H+  (cytosol)
   Genes: WP_000815435.1 or A1YM_RS09365

8. crotonobetainyl-CoA: carnitine CoA transferase (CRNCBCT), EC 2.8.3.21
   L-Carnitine + crotonobetainyl-CoA <-> L-Carnitinyl-CoA + crotonobetaine  (cytosol)
   Genes: A1YM_RS12860
   MetaNetX MNXR94174

9. Butyrobetainyl-CoA conversion to crotonobetainyl-CoA (BBTCOAOX)
   gamma-butyrobetainyl-CoA + NAD+ <-> crotonobetainyl-CoA + H+ + NADH  (cytosol)

10. Acylcoa Hydrolase, Cis, Cis-11, 14-Eicosadienoyl Coenzyme A (CE4843HYDc)
   cis,cis-11,14-eicosadienoyl-CoA + H2O -> CoA + Cis,Cis-11,14-Eicosadienoic Acid + H+  (cytosol)
   Genes: A1YM_RS02310 or A1YM_RS11190

11. (13Z,16Z)-Docosadi-13,16-enoyl-CoA hydrolase (DCOAH)
   (13Z,16Z)-Docosadi-13,16-enoyl-CoA + H2O <-> CoA + 13,16-Docosadienoic acid + 2 H+  (cytosol)
   Genes: A1YM_RS02310 or A1YM_RS11190

12. fatty-acyl-ACP hydrolase (FA80ACPHi), EC 3.1.2.21
   H2O + Octanoyl-ACP (n-C8:0ACP) -> acyl carrier protein + H+ + octanoate (n-C8:0)  (cytosol)
   Genes: A1YM_RS02310 or A1YM_RS11190
   MetaNetX MNXR82687

13. Acetyl Coenzyme A Acp Transacylase (ACOATA), EC 2.3.1.38
   acyl carrier protein + Acetyl-CoA <-> Acetyl-ACP + CoA  (cytosol)
   Genes: A1YM_RS07765 and A1YM_RS07785
   MetaNetX MNXR35617

14. fatty-acyl-ACP hydrolase (FAACPH)
   Decanoyl-ACP (n-C10:0ACP) + H2O <-> acyl carrier protein + caprate + H+  (cytosol)
   Genes: A1YM_RS02310 or A1YM_RS11190

15. Malonyl Coenzyme A-Acp Transacylase (MCOATA), EC 2.3.1.85
   acyl carrier protein + Malonyl-CoA <-> CoA + Malonyl-[acyl-carrier protein]  (cytosol)
   Genes: A1YM_RS07780
   MetaNetX MNXR35619

16. (3S)-3-Hydroxyacyl-CoA:NAD+ oxidoreductase (HACLCOAOR)
   (S)-3-Hydroxyacyl-CoA + NAD+ <-> 3-Oxoacyl-CoA + H+ + NADH  (cytosol)
   Genes: A1YM_RS01440 or A1YM_RS15660

17. Palmitoyl Coenzyme A Hydrolase (HMR_0366), EC 3.1.2.2
   clupanodonyl CoA + H2O -> clupanodonic acid + CoA + H+  (cytosol)
   Genes: A1YM_RS02310 or A1YM_RS11190

18. Palmitoyl Coenzyme A Hydrolase (HMR_0382), EC 3.1.2.2
   11Z,14Z,17Z-Eicosatrienoyl Coenzyme A + H2O -> 11,14,17-Eicosatrienoic acid + CoA + H+  (cytosol)
   Genes: A1YM_RS02310 or A1YM_RS11190

19. Palmitoyl Coenzyme A Hydrolase (HMR_0414), EC 3.1.2.2
   adrenyl coenzyme A + H2O -> adrenic acid + CoA + H+  (cytosol)
   Genes: A1YM_RS02310 or A1YM_RS11190

20. Palmitoyl-CoA:retinol O-acyltransferase (PCOAAT)
   O2 + Palmitoyl-CoA (n-C16:0CoA) + All-trans-Retinol -> Retinyl Palmitate + CoA + H2O  (cytosol)
   Genes: WP_000086722.1 or A1YM_RS01655

21. (5-Glutamyl)-Peptide:Amino-Acid 5-Glutamyltransferase Arachidonic Acid Metabolism (r0641), EC 3.4.19.14
   H2O + leukotriene C4(2-) <-> L-glutamate + Leukotriene D4  (cytosol)
   Genes: WP_000568418.1 or WP_001597716.1
   MetaNetX MNXR100134

Genes: WP_000438727.1, A1YM_RS15665, WP_000531990.1, A1YM_RS01435, A1YM_RS20640, WP_000656022.1, WP_000815435.1, A1YM_RS09365, A1YM_RS07765, A1YM_RS07785, A1YM_RS02310, A1YM_RS11190, A1YM_RS12860, A1YM_RS01440, A1YM_RS15660, A1YM_RS07780, WP_000086722.1, A1YM_RS01655, WP_000568418.1, WP_001597716.1